One subsystem of 698951.3 (emmamglass/bacterialvaginosis_interactions), a genome-scale metabolic model of Gardnerella vaginalis 75712: 4 reactions and 10 genes.
The model file names no subsystems; reactions are grouped by the subsystem or pathway that their identifiers have in BiGG, VMH, KEGG or MetaCyc, so a group may be only a fragment of its pathway.
Identifiers like tvo:TVG1183005 are KEGG genes, often of other species, which seem to stand in for this genome's matching genes.

1. Hydrogen selenide:NADP+ oxidoreductase, EC 1.8.1.-, 1.8.1.9
   Selenite + 3 NADPH + 4 H+ <-> 3 H2O + 3 NADP + Selenide  (cytosol)
   Genes: tvo:TVG1183005 or cmr:Cycma_1744 or gvg:HMPREF0421_20118 or tsm:ASU32_13775

2. methaneselenol:NADP+ oxidoreductase, EC 1.8.1.9
   Methylselenic acid + 2 NADPH + 3 H+ <-> Methaneselenol + 2 H2O + 2 NADP  (cytosol)
   Genes: tvo:TVG1183005 or cmr:Cycma_1744 or gvg:HMPREF0421_20118 or tsm:ASU32_13775

3. 5-methyltetrahydropteroyltri-L-glutamate:L-selenohomocysteine Se-methyltransferase, EC 2.1.1.13, 2.1.1.14
   5-Methyltetrahydropteroyltri-L-glutamate + Selenohomocysteine <-> Tetrahydropteroyltri-L-glutamate + Selenomethionine  (cytosol)
   Genes: daa:AKL17_2636 or gvh:HMPREF9231_0819

4. ATP:selenate adenylyltransferase, EC 2.7.7.4
   Selenate + ATP <-> PPi + Adenylylselenate  (cytosol)
   Genes: abq:ABAZ39_06030 or gak:X907_0578 or rpe:RPE_1761 or azt:TSH58p_03810

Subsystem: Selenocompound metabolism